Degradation of aromatic compounds - Acinetobacter junii
KEGG pathway ajn01220
Organism: Acinetobacter junii (Prokaryotes > Bacteria > other Gammaproteobacteria > Acinetobacter)
The steps and any description are KEGG's general ones. This genome's genes are matched to them by orthology.
Only part of this genome's gene assignments is listed here.
Class: Pathway map

## Benzoate degradation, benzoate => catechol / methylbenzoate => methylcatechol (module M00551, complete in this genome)
(1) Benzoate => (1R,6S)-1,6-Dihydroxycyclohexa-2,4-diene-1-carboxylate. Reaction R05621.
(2) (1R,6S)-1,6-Dihydroxycyclohexa-2,4-diene-1-carboxylate => Catechol. (1R,6S)-1,6-Dihydroxycyclohexa-2,4-diene-1-carboxylate + NAD+ <=> Catechol + NADH + CO2 + H+ (R00813, EC 1.3.1.25). Catalysed by dihydroxycyclohexadiene carboxylate dehydrogenase: BVL33_09975.
(3) New starting compound: Toluate => cis-1,2-Dihydroxy-4-methylcyclohexa-3,5-diene-1-carboxylate. Reaction R05290.
(4) cis-1,2-Dihydroxy-4-methylcyclohexa-3,5-diene-1-carboxylate => 4-Methylcatechol. cis-1,2-Dihydroxy-4-methylcyclohexa-3,5-diene-1-carboxylate + NAD+ <=> 4-Methylcatechol + CO2 + NADH + H+ (R05292, EC 1.3.1.67). Catalysed by dihydroxycyclohexadiene carboxylate dehydrogenase: BVL33_09975.
(5) New starting compound: o-Toluate => 1,2-Dihydroxy-6-methylcyclohexa-3,5-dienecarboxylate. Reaction R05428.
(6) 1,2-Dihydroxy-6-methylcyclohexa-3,5-dienecarboxylate => 2,3-Dihydroxytoluene. 1,2-Dihydroxy-6-methylcyclohexa-3,5-dienecarboxylate + NAD+ <=> 2,3-Dihydroxytoluene + NADH + CO2 + H+ (R05314, EC 1.3.1.68). Catalysed by dihydroxycyclohexadiene carboxylate dehydrogenase: BVL33_09975.
(7) New starting compound: m-Methylbenzoate => 1,6-Dihydroxy-5-methylcyclohexa-2,4-dienecarboxylate. Reaction R05665.
(8) 1,6-Dihydroxy-5-methylcyclohexa-2,4-dienecarboxylate => 2,3-Dihydroxytoluene. 1,6-Dihydroxy-5-methylcyclohexa-2,4-dienecarboxylate + NAD+ <=> 2,3-Dihydroxytoluene + CO2 + NADH + H+ (R05309, EC 1.3.1.-). Catalysed by dihydroxycyclohexadiene carboxylate dehydrogenase: BVL33_09975.

## Catechol ortho-cleavage, catechol => 3-oxoadipate (module M00568, complete in this genome)
(1) Catechol => cis,cis-Muconate. Catechol + Oxygen <=> cis,cis-Muconate (R00817, EC 1.13.11.1). Catalysed by catechol 1,2-dioxygenase: BVL33_09955.
(2) cis,cis-Muconate => (S)-5-Oxo-2,5-dihydrofuran-2-acetate. Reaction R06989.
(3) (S)-5-Oxo-2,5-dihydrofuran-2-acetate => 2-Oxo-2,3-dihydrofuran-5-acetate. Reaction R06990.
(4) 2-Oxo-2,3-dihydrofuran-5-acetate => 3-Oxoadipate. 2-Oxo-2,3-dihydrofuran-5-acetate + H2O <=> 3-Oxoadipate (R02991, EC 3.1.1.24). Catalysed by 3-oxoadipate enol-lactonase: BVL33_10000.

## Further reactions
4-Methylcatechol => 3-Methyl-cis,cis-hexadienedioate. 4-Methylcatechol + Oxygen <=> 3-Methyl-cis,cis-hexadienedioate (R05299, EC 1.13.11.1). Catalysed by catechol 1,2-dioxygenase: BVL33_09955.
cis-1,2-Dihydroxy-4-methylcyclohexa-3,5-diene-1-carboxylate => 4-Methylcatechol. cis-1,2-Dihydroxy-4-methylcyclohexa-3,5-diene-1-carboxylate + NADP+ <=> 4-Methylcatechol + CO2 + NADPH + H+ (R05293, EC 1.3.1.67). Catalysed by dihydroxycyclohexadiene carboxylate dehydrogenase: BVL33_09975.
2-Carboxy-2,5-dihydro-5-oxofuran-2-acetate => 2-Oxo-2,3-dihydrofuran-5-acetate. 2-Carboxy-2,5-dihydro-5-oxofuran-2-acetate <=> 2-Oxo-2,3-dihydrofuran-5-acetate + CO2 (R03470, EC 4.1.1.44). Catalysed by 4-carboxymuconolactone decarboxylase: BVL33_04150.
1-Hydroxymethylnaphthalene => 1-Naphthaldehyde. 1-Hydroxymethylnaphthalene + NAD+ <=> 1-Naphthaldehyde + NADH + H+ (R06917, EC 1.1.1.1). Catalysed by S-(hydroxymethyl)glutathione dehydrogenase / alcohol dehydrogenase: BVL33_08680; alcohol dehydrogenase: BVL33_10015.
(2-Naphthyl)methanol => 2-Naphthaldehyde. (2-Naphthyl)methanol + NAD+ <=> 2-Naphthaldehyde + NADH + H+ (R06927, EC 1.1.1.1). Catalysed by S-(hydroxymethyl)glutathione dehydrogenase / alcohol dehydrogenase: BVL33_08680; alcohol dehydrogenase: BVL33_10015.
5-Fluorocyclohexadiene-cis,cis-1,2-diol-1-carboxylate => 4-Fluorocatechol. 5-Fluorocyclohexadiene-cis,cis-1,2-diol-1-carboxylate + NAD+ <=> 4-Fluorocatechol + NADH + CO2 + H+ (R08112, EC 1.3.1.25). Catalysed by dihydroxycyclohexadiene carboxylate dehydrogenase: BVL33_09975.
4-Fluorocyclohexadiene-cis,cis-1,2-diol-1-carboxylate => 4-Fluorocatechol. 4-Fluorocyclohexadiene-cis,cis-1,2-diol-1-carboxylate + NAD+ <=> 4-Fluorocatechol + NADH + CO2 + H+ (R08113, EC 1.3.1.25). Catalysed by dihydroxycyclohexadiene carboxylate dehydrogenase: BVL33_09975.

## Modules complete in this genome
Benzoate degradation, benzoate => catechol / methylbenzoate => methylcatechol (M00551)
Catechol ortho-cleavage, catechol => 3-oxoadipate (M00568)
